L-threonine degradation I in an organism or community that the file does not name
Subsystem of ec042 (PaulineGHG/aucomana), a genome-scale metabolic model of an organism or community that the file does not name. It holds 5 reactions and 10 genes.

- propanoate + ATP <-> propanoyl phosphate + ADP in the cytosol. Acetate kinase, encoded by (EC042_3407) or (EC042_2537) or (EC042_2016).
- L-threonine -> (2Z)-2-aminobut-2-enoate + H2O + H+ in the cytosol. threonine dehydratase biosynthetic (threonine deaminase), encoded by (EC042_4150) or (EC042_3409) or (EC042_2995) or (EC042_3404) or (EC042_1979).
- (2Z)-2-aminobut-2-enoate -> 2-iminobutanoate in the cytosol. RXN-15121, no gene assigned.
- 2-iminobutanoate + H2O + H+ -> 2-oxobutanoate + ammonium in the cytosol. RXN-15123, no gene assigned.
- 2-oxobutanoate + CoA -> propanoyl-CoA + formate in the cytosol. formate acetyltransferase 1, encoded by (EC042_0993) or (EC042_3406).

Genes: EC042_0993, EC042_3406, EC042_3407, EC042_2537, EC042_2016, EC042_4150, EC042_3409, EC042_2995, EC042_3404, EC042_1979